AGORA2 Escherichia coli p0305293 8: Pentose and glucuronate interconversions
Organism: Escherichia coli p0305293 8
16 reactions and 15 genes.

1. arabinose-5-phosphate isomerase, EC 5.3.1.13
   D-ribulose 5-phosphate(2-) ⇌ D-Arabinose 5-phosphate  (cytosol)
   Genes: ECP03052938_RS19815

2. altronate hydrolase, EC 4.2.1.7
   D-Altronate → 2-Dehydro-3-deoxy-D-gluconate + H2O  (cytosol)
   Genes: ECP03052938_RS19270

3. 2-dehydro-3-deoxygluconokinase, EC 2.7.1.178, 2.7.1.45
   2-Dehydro-3-deoxy-D-gluconate + ATP → 2-Dehydro-3-deoxy-D-gluconate 6-phosphate + ADP + H+  (cytosol)
   Genes: ECP03052938_RS21275

4. L-arabinose isomerase, EC 5.3.1.4
   L-arabinose ⇌ L-Ribulose  (cytosol)
   Genes: ECP03052938_RS01920

5. glucuronate isomerase (D-glucuronate), EC 5.3.1.12
   D-glucuronate ⇌ D-Fructuronate  (cytosol)
   Genes: ECP03052938_RS19275

6. Mannonate oxidoreductase, EC 1.1.1.57
   D-Mannonate + NAD+ ⇌ D-Fructuronate + H+ + NADH  (cytosol)
   Genes: ECP03052938_RS10380 or ECP03052938_RS25150

7. glucuronate isomerase (D-galacturonate), EC 5.3.1.12
   D-Galacturonate ⇌ D-Tagaturonate  (cytosol)
   Genes: ECP03052938_RS19275

8. tagaturonate reductase, EC 1.1.1.58
   D-Altronate + NAD+ ⇌ H+ + NADH + D-Tagaturonate  (cytosol)
   Genes: ECP03052938_RS10235

9. 3-keto-L-gulonate 6-phosphate decarboxylase, EC 4.1.1.85
   3-keto-L-gulonate-6-phosphate + H+ → CO2 + L-Xylulose 5-phosphate  (cytosol)
   Genes: ECP03052938_RS24895

10. L-ribulose-5-phosphate 3-epimerase, EC 5.1.3.22, 5.-.-.-
   L-Ribulose 5-phosphate ⇌ L-Xylulose 5-phosphate  (cytosol)
   Genes: 1116096.3.4075_38.peg

11. D-mannonate hydrolyase, EC 4.2.1.8
   D-Mannonate → 2-Dehydro-3-deoxy-D-gluconate + H2O  (cytosol)
   Genes: ECP03052938_RS25155

12. L-ribulose-phosphate 4-epimerase, EC 5.1.3.4
   L-Ribulose 5-phosphate ⇌ D-xylulose 5-phosphate(2-)  (cytosol)
   Genes: ECP03052938_RS01915

13. Rhamnulokinase, EC 2.7.1.5
   ATP + L-xylulose ⇌ ADP + H+ + L-Xylulose 1-phosphate  (cytosol)
   Genes: ECP03052938_RS23300

14. xylose isomerase, EC 5.3.1.5
   aldehydo-D-xylose ⇌ D-xylulose  (cytosol)
   Genes: ECP03052938_RS21500

15. 3-Dehydro-L-gulonate:NAD+ 2-oxidoreductase, EC 1.1.1.130
   3-dehydro-L-gulonate + NADP+ ⇌ (4R,5S)-4,5,6-trihydroxy-2,3-dioxohexanoate + H+ + NADPH  (cytosol)
   Genes: ECP03052938_RS21555

16. 2,3 dioxo-L-gulonate reductase, EC 1.1.1.-
   (4R,5S)-4,5,6-trihydroxy-2,3-dioxohexanoate + H+ + NADH → 3-dehydro-L-gulonate + NAD+  (cytosol)
   Genes: ECP03052938_RS21555